Lactobacillus plantarum strain A6 (Tjmoutinho/Lactobacillus): Drug metabolism - cytochrome P450
Organism: Lactiplantibacillus plantarum
3 reactions and 5 genes.
The model file names no subsystems; reactions are grouped by the subsystem or pathway that their identifiers have in BiGG, VMH, KEGG or MetaCyc, so a group may be only a fragment of its pathway.

- NAD + 4-Hydroxy-5-phenyltetrahydro-1,3-oxazin-2-one <=> NADH + H+ + 5-Phenyl-1,3-oxazinane-2,4-dione in the cytosol. 4-hydroxy-5-phenyltetrahydro-1,3-oxazin-2-one:NAD+ oxidoreductase (EC 1.1.1.1), encoded by 1590_._547_._peg_._1131 or 1590_._547_._peg_._1386 or 1590_._547_._peg_._1722 or 1590_._547_._peg_._3120 or 1590_._547_._peg_._344.
- NADH + H+ + Aldophosphamide <=> NAD + Alcophosphamide in the cytosol. alcophosphamide:NAD+ oxidoreductase (EC 1.1.1.1), encoded by 1590_._547_._peg_._1131 or 1590_._547_._peg_._1386 or 1590_._547_._peg_._1722 or 1590_._547_._peg_._3120 or 1590_._547_._peg_._344.
- NAD + 2-Phenyl-1,3-propanediol monocarbamate <=> NADH + H+ + 3-Carbamoyl-2-phenylpropionaldehyde in the cytosol. 2-phenyl-1,3-propanediol monocarbamate:NAD+ oxidoreductase (EC 1.1.1.1), encoded by 1590_._547_._peg_._1131 or 1590_._547_._peg_._1386 or 1590_._547_._peg_._1722 or 1590_._547_._peg_._3120 or 1590_._547_._peg_._344.

Genes: 1590_._547_._peg_._1131, 1590_._547_._peg_._1386, 1590_._547_._peg_._1722, 1590_._547_._peg_._3120, 1590_._547_._peg_._344